EcuniculiEcunIII-L (maureencarey/paradigm): Glycerolipid metabolism
Organism: an organism or community that the file does not name
100 reactions and 6 genes.
The model file names no subsystems; reactions are grouped by the subsystem or pathway that their identifiers have in BiGG, VMH, KEGG or MetaCyc, so a group may be only a fragment of its pathway.

1. Alcohol dehydrogenase  glycerol  NADP (ALCD19y), EC 1.1.1.2, 1.1.1.72, 1.1.1.21, 1.1.1.372
   D-Glyceraldehyde + H+ + Nicotinamide adenine dinucleotide phosphate - reduced => Glycerol + Nicotinamide adenine dinucleotide phosphate  (cytosol)
   Genes: M970_010810-t41_1-p1

2. Glycerol dehydrogenase  NADP dependent (GLYCDy), EC 1.1.1.156
   Glycerol + Nicotinamide adenine dinucleotide phosphate => Dihydroxyacetone + H+ + Nicotinamide adenine dinucleotide phosphate - reduced  (cytosol)
   Genes: M970_010810-t41_1-p1

3. Glycerol-3-phosphate: acyl-coa acyltransferase (16:0) (G3PAT160_1), EC 2.3.1.15
   Glycerol 3-phosphate + Palmitoyl-CoA (n-C16:0CoA) => 1-hexadecanoyl-sn-glycerol 3-phosphate + Coenzyme A  (cytosol)
   Genes: M970_100210-t41_1-p1

4. Acyl-CoA: diacylglycerol acyltransferase (18:0) (ACOADAGAT16018111Z180)
   1,2-Diacyl-sn-glycerol (1-hexadecanoyl,2-(11Z)-octadecenoyl, 16:0/18:1(11Z)) + Octadecanoyl-coa => Coenzyme A + Triacylglycerol (16:0/18:1(11Z)/18:0)  (cytosol)
   Genes: M970_100200-t41_1-p1

5. Triacylglycerol acylhydrolase (16:0/18:1(11Z)/18:0) (TAGAH16018111Z180)
   H2O + Triacylglycerol (16:0/18:1(11Z)/18:0) => 1,2-Diacyl-sn-glycerol (1-hexadecanoyl,2-(11Z)-octadecenoyl, 16:0/18:1(11Z)) + H+ + Octadecanoate (n-C18:0)  (cytosol)
   Genes: M970_040230-t41_1-p1

6. Acyl-CoA: diacylglycerol acyltransferase (18:1(11Z)) (ACOADAGAT16018111Z18111Z)
   1,2-Diacyl-sn-glycerol (1-hexadecanoyl,2-(11Z)-octadecenoyl, 16:0/18:1(11Z)) + (11Z)-octadecenoyl-coa => Coenzyme A + Triacylglycerol (16:0/18:1(11Z)/18:1(11Z))  (cytosol)
   Genes: M970_100200-t41_1-p1

7. Triacylglycerol acylhydrolase (16:0/18:1(11Z)/18:1(11Z)) (TAGAH16018111Z18111Z)
   H2O + Triacylglycerol (16:0/18:1(11Z)/18:1(11Z)) => 1,2-Diacyl-sn-glycerol (1-hexadecanoyl,2-(11Z)-octadecenoyl, 16:0/18:1(11Z)) + H+ + Octadecenoate (n-C18:1)  (cytosol)
   Genes: M970_040230-t41_1-p1

8. Acyl-CoA: diacylglycerol acyltransferase (18:1(9Z)) (ACOADAGAT16018111Z1819Z)
   1,2-Diacyl-sn-glycerol (1-hexadecanoyl,2-(11Z)-octadecenoyl, 16:0/18:1(11Z)) + (9Z)-octadecenoyl-coa => Coenzyme A + Triacylglycerol (16:0/18:1(11Z)/18:1(9Z))  (cytosol)
   Genes: M970_100200-t41_1-p1

9. Triacylglycerol acylhydrolase (16:0/18:1(11Z)/18:1(9Z)) (TAGAH16018111Z1819Z)
   H2O + Triacylglycerol (16:0/18:1(11Z)/18:1(9Z)) => 1,2-Diacyl-sn-glycerol (1-hexadecanoyl,2-(11Z)-octadecenoyl, 16:0/18:1(11Z)) + H+ + Octadecenoate (18:1(9Z))  (cytosol)
   Genes: M970_040230-t41_1-p1

10. Acyl-CoA: diacylglycerol acyltransferase (18:3(5Z,9Z,12Z)) (ACOADAGAT16018111Z1835Z9Z12Z)
   1,2-Diacyl-sn-glycerol (1-hexadecanoyl,2-(11Z)-octadecenoyl, 16:0/18:1(11Z)) + Pinolenyl-coa => Coenzyme A + Triacylglycerol (16:0/18:1(11Z)/18:3(5Z,9Z,12Z))  (cytosol)
   Genes: M970_100200-t41_1-p1

11. Triacylglycerol acylhydrolase (16:0/18:1(11Z)/18:3(5Z,9Z,12Z)) (TAGAH16018111Z1835Z9Z12Z)
   H2O + Triacylglycerol (16:0/18:1(11Z)/18:3(5Z,9Z,12Z)) => 1,2-Diacyl-sn-glycerol (1-hexadecanoyl,2-(11Z)-octadecenoyl, 16:0/18:1(11Z)) + H+ + Pinolenic acid (18:3(5Z,9Z,12Z))  (cytosol)
   Genes: M970_040230-t41_1-p1

12. 1,2-diacyl-sn-glycerol acylhydrolase (16:0/18:1(11Z)) (DAGAH16018111Z)
   1,2-Diacyl-sn-glycerol (1-hexadecanoyl,2-(11Z)-octadecenoyl, 16:0/18:1(11Z)) + H2O => H+ + 1-monoacylglycerol (16:0) + Octadecenoate (n-C18:1)  (cytosol)
   Genes: M970_040230-t41_1-p1

13. Long-chain acyl-CoA synthetase (18:1(11Z)) (FACOAL18111Z)
   ATP + Coenzyme A + Octadecenoate (n-C18:1) => AMP + (11Z)-octadecenoyl-coa + Diphosphate  (cytosol)
   Genes: M970_100810-t41_1-p1 or M970_100830-t41_1-p1

14. Acyl-CoA: diacylglycerol acyltransferase (18:1(11Z)) (ACOADAGAT1801819Z18111Z)
   1,2-Diacyl-sn-glycerol (1-octadecanoyl,2-(9Z)-octadecenoyl, 18:0/18:1(9Z)) + (11Z)-octadecenoyl-coa => Coenzyme A + Triacylglycerol (18:0/18:1(9Z)/18:1(11Z))  (cytosol)
   Genes: M970_100200-t41_1-p1

15. Triacylglycerol acylhydrolase (18:0/18:1(9Z)/18:1(11Z)) (TAGAH1801819Z18111Z)
   H2O + Triacylglycerol (18:0/18:1(9Z)/18:1(11Z)) => 1,2-Diacyl-sn-glycerol (1-octadecanoyl,2-(9Z)-octadecenoyl, 18:0/18:1(9Z)) + H+ + Octadecenoate (n-C18:1)  (cytosol)
   Genes: M970_040230-t41_1-p1

16. Acyl-CoA: diacylglycerol acyltransferase (18:4(5Z,9Z,12Z,15Z)) (ACOADAGAT1801819Z1845Z9Z12Z15Z)
   1,2-Diacyl-sn-glycerol (1-octadecanoyl,2-(9Z)-octadecenoyl, 18:0/18:1(9Z)) + Coniferonyl-coa => Coenzyme A + Triacylglycerol (18:0/18:1(9Z)/18:4(5Z,9Z,12Z,15Z))  (cytosol)
   Genes: M970_100200-t41_1-p1

17. Triacylglycerol acylhydrolase (18:0/18:1(9Z)/18:4(5Z,9Z,12Z,15Z)) (TAGAH1801819Z1845Z9Z12Z15Z)
   H2O + Triacylglycerol (18:0/18:1(9Z)/18:4(5Z,9Z,12Z,15Z)) => 1,2-Diacyl-sn-glycerol (1-octadecanoyl,2-(9Z)-octadecenoyl, 18:0/18:1(9Z)) + Coniferonic acid (18:4(5Z,9Z,12Z,15Z))  (cytosol)
   Genes: M970_040230-t41_1-p1

18. 1,2-diacyl-sn-glycerol acylhydrolase (18:0/18:1(9Z)) (DAGAH1801819Z)
   1,2-Diacyl-sn-glycerol (1-octadecanoyl,2-(9Z)-octadecenoyl, 18:0/18:1(9Z)) + H2O => H+ + 1-monoacylglycerol (18:0) + Octadecenoate (18:1(9Z))  (cytosol)
   Genes: M970_040230-t41_1-p1

19. Long-chain acyl-CoA synthetase (18:1(9Z)) (FACOAL181_1)
   ATP + Coenzyme A + Octadecenoate (18:1(9Z)) => AMP + (9Z)-octadecenoyl-coa + Diphosphate  (cytosol)
   Genes: M970_100810-t41_1-p1 or M970_100830-t41_1-p1

20. Acyl-CoA: diacylglycerol acyltransferase (18:1(9Z)) (ACOADAGAT18111Z1819Z1819Z)
   1,2-Diacyl-sn-glycerol (1-(11Z)-octadecenoyl,2-(9Z)-octadecenoyl, 18:1(11Z)/18:1(9Z)) + (9Z)-octadecenoyl-coa => Coenzyme A + Triacylglycerol (18:1(11Z)/18:1(9Z)/18:1(9Z))  (cytosol)
   Genes: M970_100200-t41_1-p1

21. Triacylglycerol acylhydrolase (18:1(11Z)/18:1(9Z)/18:1(9Z)) (TAGAH18111Z1819Z1819Z)
   H2O + Triacylglycerol (18:1(11Z)/18:1(9Z)/18:1(9Z)) => 1,2-Diacyl-sn-glycerol (1-(11Z)-octadecenoyl,2-(9Z)-octadecenoyl, 18:1(11Z)/18:1(9Z)) + H+ + Octadecenoate (18:1(9Z))  (cytosol)
   Genes: M970_040230-t41_1-p1

22. Acyl-CoA: diacylglycerol acyltransferase (18:1(11Z)) (ACOADAGAT18111Z1819Z18111Z)
   1,2-Diacyl-sn-glycerol (1-(11Z)-octadecenoyl,2-(9Z)-octadecenoyl, 18:1(11Z)/18:1(9Z)) + (11Z)-octadecenoyl-coa => Coenzyme A + Triacylglycerol (18:1(11Z)/18:1(9Z)/18:1(11Z))  (cytosol)
   Genes: M970_100200-t41_1-p1

23. Triacylglycerol acylhydrolase (18:1(11Z)/18:1(9Z)/18:1(11Z)) (TAGAH18111Z1819Z18111Z)
   H2O + Triacylglycerol (18:1(11Z)/18:1(9Z)/18:1(11Z)) => 1,2-Diacyl-sn-glycerol (1-(11Z)-octadecenoyl,2-(9Z)-octadecenoyl, 18:1(11Z)/18:1(9Z)) + H+ + Octadecenoate (n-C18:1)  (cytosol)
   Genes: M970_040230-t41_1-p1

24. Acyl-CoA: diacylglycerol acyltransferase (18:4(5Z,9Z,12Z,15Z)) (ACOADAGAT18111Z1819Z1845Z9Z12Z15Z)
   1,2-Diacyl-sn-glycerol (1-(11Z)-octadecenoyl,2-(9Z)-octadecenoyl, 18:1(11Z)/18:1(9Z)) + Coniferonyl-coa => Coenzyme A + Triacylglycerol (18:1(11Z)/18:1(9Z)/18:4(5Z,9Z,12Z,15Z))  (cytosol)
   Genes: M970_100200-t41_1-p1

25. Triacylglycerol acylhydrolase (18:1(11Z)/18:1(9Z)/18:4(5Z,9Z,12Z,15Z)) (TAGAH18111Z1819Z1845Z9Z12Z15Z)
   H2O + Triacylglycerol (18:1(11Z)/18:1(9Z)/18:4(5Z,9Z,12Z,15Z)) => 1,2-Diacyl-sn-glycerol (1-(11Z)-octadecenoyl,2-(9Z)-octadecenoyl, 18:1(11Z)/18:1(9Z)) + Coniferonic acid (18:4(5Z,9Z,12Z,15Z))  (cytosol)
   Genes: M970_040230-t41_1-p1

26. Acyl-CoA: diacylglycerol acyltransferase (18:3(5Z,9Z,12Z)) (ACOADAGAT18111Z1819Z1835Z9Z12Z)
   1,2-Diacyl-sn-glycerol (1-(11Z)-octadecenoyl,2-(9Z)-octadecenoyl, 18:1(11Z)/18:1(9Z)) + Pinolenyl-coa => Coenzyme A + Triacylglycerol (18:1(11Z)/18:1(9Z)/18:3(5Z,9Z,12Z))  (cytosol)
   Genes: M970_100200-t41_1-p1

27. Triacylglycerol acylhydrolase (18:1(11Z)/18:1(9Z)/18:3(5Z,9Z,12Z)) (TAGAH18111Z1819Z1835Z9Z12Z)
   H2O + Triacylglycerol (18:1(11Z)/18:1(9Z)/18:3(5Z,9Z,12Z)) => 1,2-Diacyl-sn-glycerol (1-(11Z)-octadecenoyl,2-(9Z)-octadecenoyl, 18:1(11Z)/18:1(9Z)) + H+ + Pinolenic acid (18:3(5Z,9Z,12Z))  (cytosol)
   Genes: M970_040230-t41_1-p1

28. Acyl-CoA: diacylglycerol acyltransferase (16:0) (ACOADAGAT18111Z1819Z160)
   1,2-Diacyl-sn-glycerol (1-(11Z)-octadecenoyl,2-(9Z)-octadecenoyl, 18:1(11Z)/18:1(9Z)) + Palmitoyl-CoA (n-C16:0CoA) => Coenzyme A + Triacylglycerol (18:1(11Z)/18:1(9Z)/16:0)  (cytosol)
   Genes: M970_100200-t41_1-p1

29. Triacylglycerol acylhydrolase (18:1(11Z)/18:1(9Z)/16:0) (TAGAH18111Z1819Z160)
   H2O + Triacylglycerol (18:1(11Z)/18:1(9Z)/16:0) => 1,2-Diacyl-sn-glycerol (1-(11Z)-octadecenoyl,2-(9Z)-octadecenoyl, 18:1(11Z)/18:1(9Z)) + H+ + Hexadecanoate (n-C16:0)  (cytosol)
   Genes: M970_040230-t41_1-p1

30. Acyl-CoA: diacylglycerol acyltransferase (18:0) (ACOADAGAT18111Z1819Z180)
   1,2-Diacyl-sn-glycerol (1-(11Z)-octadecenoyl,2-(9Z)-octadecenoyl, 18:1(11Z)/18:1(9Z)) + Octadecanoyl-coa => Coenzyme A + Triacylglycerol (18:1(11Z)/18:1(9Z)/18:0)  (cytosol)
   Genes: M970_100200-t41_1-p1

31. Triacylglycerol acylhydrolase (18:1(11Z)/18:1(9Z)/18:0) (TAGAH18111Z1819Z180)
   H2O + Triacylglycerol (18:1(11Z)/18:1(9Z)/18:0) => 1,2-Diacyl-sn-glycerol (1-(11Z)-octadecenoyl,2-(9Z)-octadecenoyl, 18:1(11Z)/18:1(9Z)) + H+ + Octadecanoate (n-C18:0)  (cytosol)
   Genes: M970_040230-t41_1-p1

32. 1,2-diacyl-sn-glycerol acylhydrolase (18:1(11Z)/18:1(9Z)) (DAGAH18111Z1819Z)
   1,2-Diacyl-sn-glycerol (1-(11Z)-octadecenoyl,2-(9Z)-octadecenoyl, 18:1(11Z)/18:1(9Z)) + H2O => H+ + 1-monoacylglycerol (18:1(11Z)) + Octadecenoate (18:1(9Z))  (cytosol)
   Genes: M970_040230-t41_1-p1

33. Long-chain acyl-CoA synthetase (18:0) (FACOAL180_1)
   ATP + Coenzyme A + Octadecanoate (n-C18:0) => AMP + Octadecanoyl-coa + Diphosphate  (cytosol)
   Genes: M970_100810-t41_1-p1 or M970_100830-t41_1-p1

34. Acyl-CoA: diacylglycerol acyltransferase (18:0) (ACOADAGAT1601819Z180)
   1,2-Diacyl-sn-glycerol (1-hexadecanoyl,2-(9Z)-octadecenoyl, 16:0/18:1(9Z)) + Octadecanoyl-coa => Coenzyme A + Triacylglycerol (16:0/18:1(9Z)/18:0)  (cytosol)
   Genes: M970_100200-t41_1-p1

35. Triacylglycerol acylhydrolase (16:0/18:1(9Z)/18:0) (TAGAH1601819Z180)
   H2O + Triacylglycerol (16:0/18:1(9Z)/18:0) => 1,2-Diacyl-sn-glycerol (1-hexadecanoyl,2-(9Z)-octadecenoyl, 16:0/18:1(9Z)) + H+ + Octadecanoate (n-C18:0)  (cytosol)
   Genes: M970_040230-t41_1-p1

36. Acyl-CoA: diacylglycerol acyltransferase (18:1(11Z)) (ACOADAGAT1601819Z18111Z)
   1,2-Diacyl-sn-glycerol (1-hexadecanoyl,2-(9Z)-octadecenoyl, 16:0/18:1(9Z)) + (11Z)-octadecenoyl-coa => Coenzyme A + Triacylglycerol (16:0/18:1(9Z)/18:1(11Z))  (cytosol)
   Genes: M970_100200-t41_1-p1

37. Triacylglycerol acylhydrolase (16:0/18:1(9Z)/18:1(11Z)) (TAGAH1601819Z18111Z)
   H2O + Triacylglycerol (16:0/18:1(9Z)/18:1(11Z)) => 1,2-Diacyl-sn-glycerol (1-hexadecanoyl,2-(9Z)-octadecenoyl, 16:0/18:1(9Z)) + H+ + Octadecenoate (n-C18:1)  (cytosol)
   Genes: M970_040230-t41_1-p1

38. Acyl-CoA: diacylglycerol acyltransferase (18:1(9Z)) (ACOADAGAT1601819Z1819Z)
   1,2-Diacyl-sn-glycerol (1-hexadecanoyl,2-(9Z)-octadecenoyl, 16:0/18:1(9Z)) + (9Z)-octadecenoyl-coa => Coenzyme A + Triacylglycerol (16:0/18:1(9Z)/18:1(9Z))  (cytosol)
   Genes: M970_100200-t41_1-p1

39. Triacylglycerol acylhydrolase (16:0/18:1(9Z)/18:1(9Z)) (TAGAH1601819Z1819Z)
   H2O + Triacylglycerol (16:0/18:1(9Z)/18:1(9Z)) => 1,2-Diacyl-sn-glycerol (1-hexadecanoyl,2-(9Z)-octadecenoyl, 16:0/18:1(9Z)) + H+ + Octadecenoate (18:1(9Z))  (cytosol)
   Genes: M970_040230-t41_1-p1

40. Acyl-CoA: diacylglycerol acyltransferase (18:3(5Z,9Z,12Z)) (ACOADAGAT1601819Z1835Z9Z12Z)
   1,2-Diacyl-sn-glycerol (1-hexadecanoyl,2-(9Z)-octadecenoyl, 16:0/18:1(9Z)) + Pinolenyl-coa => Coenzyme A + Triacylglycerol (16:0/18:1(9Z)/18:3(5Z,9Z,12Z))  (cytosol)
   Genes: M970_100200-t41_1-p1

41. Triacylglycerol acylhydrolase (16:0/18:1(9Z)/18:3(5Z,9Z,12Z)) (TAGAH1601819Z1835Z9Z12Z)
   H2O + Triacylglycerol (16:0/18:1(9Z)/18:3(5Z,9Z,12Z)) => 1,2-Diacyl-sn-glycerol (1-hexadecanoyl,2-(9Z)-octadecenoyl, 16:0/18:1(9Z)) + H+ + Pinolenic acid (18:3(5Z,9Z,12Z))  (cytosol)
   Genes: M970_040230-t41_1-p1

42. Acyl-CoA: diacylglycerol acyltransferase (18:4(5Z,9Z,12Z,15Z)) (ACOADAGAT1601819Z1845Z9Z12Z15Z)
   1,2-Diacyl-sn-glycerol (1-hexadecanoyl,2-(9Z)-octadecenoyl, 16:0/18:1(9Z)) + Coniferonyl-coa => Coenzyme A + Triacylglycerol (16:0/18:1(9Z)/18:4(5Z,9Z,12Z,15Z))  (cytosol)
   Genes: M970_100200-t41_1-p1

43. Triacylglycerol acylhydrolase (16:0/18:1(9Z)/18:4(5Z,9Z,12Z,15Z)) (TAGAH1601819Z1845Z9Z12Z15Z)
   H2O + Triacylglycerol (16:0/18:1(9Z)/18:4(5Z,9Z,12Z,15Z)) => 1,2-Diacyl-sn-glycerol (1-hexadecanoyl,2-(9Z)-octadecenoyl, 16:0/18:1(9Z)) + Coniferonic acid (18:4(5Z,9Z,12Z,15Z))  (cytosol)
   Genes: M970_040230-t41_1-p1

44. Acyl-CoA: diacylglycerol acyltransferase (16:0) (ACOADAGAT1601819Z160)
   1,2-Diacyl-sn-glycerol (1-hexadecanoyl,2-(9Z)-octadecenoyl, 16:0/18:1(9Z)) + Palmitoyl-CoA (n-C16:0CoA) => Coenzyme A + Triacylglycerol (16:0/18:1(9Z)/16:0)  (cytosol)
   Genes: M970_100200-t41_1-p1

45. Triacylglycerol acylhydrolase (16:0/18:1(9Z)/16:0) (TAGAH1601819Z160)
   H2O + Triacylglycerol (16:0/18:1(9Z)/16:0) => 1,2-Diacyl-sn-glycerol (1-hexadecanoyl,2-(9Z)-octadecenoyl, 16:0/18:1(9Z)) + H+ + Hexadecanoate (n-C16:0)  (cytosol)
   Genes: M970_040230-t41_1-p1

46. 1,2-diacyl-sn-glycerol acylhydrolase (16:0/18:1(9Z)) (DAGAH1601819Z)
   1,2-Diacyl-sn-glycerol (1-hexadecanoyl,2-(9Z)-octadecenoyl, 16:0/18:1(9Z)) + H2O => H+ + 1-monoacylglycerol (16:0) + Octadecenoate (18:1(9Z))  (cytosol)
   Genes: M970_040230-t41_1-p1

47. Glycerol-3-phosphate: acyl-coa acyltransferase (18:0) (G3PAT180_1)
   Glycerol 3-phosphate + Octadecanoyl-coa => 1-octadecanoyl-sn-glycerol 3-phosphate + Coenzyme A  (cytosol)
   Genes: M970_100210-t41_1-p1

48. Acyl-CoA: diacylglycerol acyltransferase (18:0) (ACOADAGAT1819Z1819Z180)
   1,2-Diacyl-sn-glycerol (1,2-di-(9Z)-octadecenoyl, 18:1(9Z)/18:1(9Z)) + Octadecanoyl-coa => Coenzyme A + Triacylglycerol (18:1(9Z)/18:1(9Z)/18:0)  (cytosol)
   Genes: M970_100200-t41_1-p1

49. Triacylglycerol acylhydrolase (18:1(9Z)/18:1(9Z)/18:0) (TAGAH1819Z1819Z180)
   H2O + Triacylglycerol (18:1(9Z)/18:1(9Z)/18:0) => 1,2-Diacyl-sn-glycerol (1,2-di-(9Z)-octadecenoyl, 18:1(9Z)/18:1(9Z)) + H+ + Octadecanoate (n-C18:0)  (cytosol)
   Genes: M970_040230-t41_1-p1

50. Acyl-CoA: diacylglycerol acyltransferase (18:1(11Z)) (ACOADAGAT1819Z1819Z18111Z)
   1,2-Diacyl-sn-glycerol (1,2-di-(9Z)-octadecenoyl, 18:1(9Z)/18:1(9Z)) + (11Z)-octadecenoyl-coa => Coenzyme A + Triacylglycerol (18:1(9Z)/18:1(9Z)/18:1(11Z))  (cytosol)
   Genes: M970_100200-t41_1-p1

51. Triacylglycerol acylhydrolase (18:1(9Z)/18:1(9Z)/18:1(11Z)) (TAGAH1819Z1819Z18111Z)
   H2O + Triacylglycerol (18:1(9Z)/18:1(9Z)/18:1(11Z)) => 1,2-Diacyl-sn-glycerol (1,2-di-(9Z)-octadecenoyl, 18:1(9Z)/18:1(9Z)) + H+ + Octadecenoate (n-C18:1)  (cytosol)
   Genes: M970_040230-t41_1-p1

52. Acyl-CoA: diacylglycerol acyltransferase (18:1(9Z)) (ACOADAGAT1819Z1819Z1819Z)
   1,2-Diacyl-sn-glycerol (1,2-di-(9Z)-octadecenoyl, 18:1(9Z)/18:1(9Z)) + (9Z)-octadecenoyl-coa => Coenzyme A + Triacylglycerol (18:1(9Z)/18:1(9Z)/18:1(9Z))  (cytosol)
   Genes: M970_100200-t41_1-p1

53. Triacylglycerol acylhydrolase (18:1(9Z)/18:1(9Z)/18:1(9Z)) (TAGAH1819Z1819Z1819Z)
   H2O + Triacylglycerol (18:1(9Z)/18:1(9Z)/18:1(9Z)) => 1,2-Diacyl-sn-glycerol (1,2-di-(9Z)-octadecenoyl, 18:1(9Z)/18:1(9Z)) + H+ + Octadecenoate (18:1(9Z))  (cytosol)
   Genes: M970_040230-t41_1-p1

54. Acyl-CoA: diacylglycerol acyltransferase (18:3(5Z,9Z,12Z)) (ACOADAGAT1819Z1819Z1835Z9Z12Z)
   1,2-Diacyl-sn-glycerol (1,2-di-(9Z)-octadecenoyl, 18:1(9Z)/18:1(9Z)) + Pinolenyl-coa => Coenzyme A + Triacylglycerol (18:1(9Z)/18:1(9Z)/18:3(5Z,9Z,12Z))  (cytosol)
   Genes: M970_100200-t41_1-p1

55. Triacylglycerol acylhydrolase (18:1(9Z)/18:1(9Z)/18:3(5Z,9Z,12Z)) (TAGAH1819Z1819Z1835Z9Z12Z)
   H2O + Triacylglycerol (18:1(9Z)/18:1(9Z)/18:3(5Z,9Z,12Z)) => 1,2-Diacyl-sn-glycerol (1,2-di-(9Z)-octadecenoyl, 18:1(9Z)/18:1(9Z)) + H+ + Pinolenic acid (18:3(5Z,9Z,12Z))  (cytosol)
   Genes: M970_040230-t41_1-p1

56. Acyl-CoA: diacylglycerol acyltransferase (16:0) (ACOADAGAT1819Z1819Z160)
   1,2-Diacyl-sn-glycerol (1,2-di-(9Z)-octadecenoyl, 18:1(9Z)/18:1(9Z)) + Palmitoyl-CoA (n-C16:0CoA) => Coenzyme A + Triacylglycerol (18:1(9Z)/18:1(9Z)/16:0)  (cytosol)
   Genes: M970_100200-t41_1-p1

57. Triacylglycerol acylhydrolase (18:1(9Z)/18:1(9Z)/16:0) (TAGAH1819Z1819Z160)
   H2O + Triacylglycerol (18:1(9Z)/18:1(9Z)/16:0) => 1,2-Diacyl-sn-glycerol (1,2-di-(9Z)-octadecenoyl, 18:1(9Z)/18:1(9Z)) + H+ + Hexadecanoate (n-C16:0)  (cytosol)
   Genes: M970_040230-t41_1-p1

58. Acyl-CoA: diacylglycerol acyltransferase (18:4(5Z,9Z,12Z,15Z)) (ACOADAGAT1819Z1819Z1845Z9Z12Z15Z)
   1,2-Diacyl-sn-glycerol (1,2-di-(9Z)-octadecenoyl, 18:1(9Z)/18:1(9Z)) + Coniferonyl-coa => Coenzyme A + Triacylglycerol (18:1(9Z)/18:1(9Z)/18:4(5Z,9Z,12Z,15Z))  (cytosol)
   Genes: M970_100200-t41_1-p1

59. Triacylglycerol acylhydrolase (18:1(9Z)/18:1(9Z)/18:4(5Z,9Z,12Z,15Z)) (TAGAH1819Z1819Z1845Z9Z12Z15Z)
   H2O + Triacylglycerol (18:1(9Z)/18:1(9Z)/18:4(5Z,9Z,12Z,15Z)) => 1,2-Diacyl-sn-glycerol (1,2-di-(9Z)-octadecenoyl, 18:1(9Z)/18:1(9Z)) + Coniferonic acid (18:4(5Z,9Z,12Z,15Z))  (cytosol)
   Genes: M970_040230-t41_1-p1

60. 1,2-diacyl-sn-glycerol acylhydrolase (18:1(9Z)/18:1(9Z)) (DAGAH1819Z1819Z)
   1,2-Diacyl-sn-glycerol (1,2-di-(9Z)-octadecenoyl, 18:1(9Z)/18:1(9Z)) + H2O => H+ + 1-monoacylglycerol (18:1(9Z)) + Octadecenoate (18:1(9Z))  (cytosol)
   Genes: M970_040230-t41_1-p1

61. Acyl-CoA: diacylglycerol acyltransferase (18:0) (ACOADAGAT18111Z18111Z180)
   1,2-Diacyl-sn-glycerol (1,2-di-(11Z)-octadecenoyl, 18:1(11Z)/18:1(11Z)) + Octadecanoyl-coa => Coenzyme A + Triacylglycerol (18:1(11Z)/18:1(11Z)/18:0)  (cytosol)
   Genes: M970_100200-t41_1-p1

62. Triacylglycerol acylhydrolase (18:1(11Z)/18:1(11Z)/18:0) (TAGAH18111Z18111Z180)
   H2O + Triacylglycerol (18:1(11Z)/18:1(11Z)/18:0) => 1,2-Diacyl-sn-glycerol (1,2-di-(11Z)-octadecenoyl, 18:1(11Z)/18:1(11Z)) + H+ + Octadecanoate (n-C18:0)  (cytosol)
   Genes: M970_040230-t41_1-p1

63. Acyl-CoA: diacylglycerol acyltransferase (16:0) (ACOADAGAT18111Z18111Z160)
   1,2-Diacyl-sn-glycerol (1,2-di-(11Z)-octadecenoyl, 18:1(11Z)/18:1(11Z)) + Palmitoyl-CoA (n-C16:0CoA) => Coenzyme A + Triacylglycerol (18:1(11Z)/18:1(11Z)/16:0)  (cytosol)
   Genes: M970_100200-t41_1-p1

64. Triacylglycerol acylhydrolase (18:1(11Z)/18:1(11Z)/16:0) (TAGAH18111Z18111Z160)
   H2O + Triacylglycerol (18:1(11Z)/18:1(11Z)/16:0) => 1,2-Diacyl-sn-glycerol (1,2-di-(11Z)-octadecenoyl, 18:1(11Z)/18:1(11Z)) + H+ + Hexadecanoate (n-C16:0)  (cytosol)
   Genes: M970_040230-t41_1-p1

65. 1,2-diacyl-sn-glycerol acylhydrolase (18:1(11Z)/18:1(11Z)) (DAGAH18111Z18111Z)
   1,2-Diacyl-sn-glycerol (1,2-di-(11Z)-octadecenoyl, 18:1(11Z)/18:1(11Z)) + H2O => H+ + 1-monoacylglycerol (18:1(11Z)) + Octadecenoate (n-C18:1)  (cytosol)
   Genes: M970_040230-t41_1-p1

66. Acyl-CoA: diacylglycerol acyltransferase (18:1(9Z)) (ACOADAGAT18111Z18111Z1819Z)
   1,2-Diacyl-sn-glycerol (1,2-di-(11Z)-octadecenoyl, 18:1(11Z)/18:1(11Z)) + (9Z)-octadecenoyl-coa => Coenzyme A + Triacylglycerol (18:1(11Z)/18:1(11Z)/18:1(9Z))  (cytosol)
   Genes: M970_100200-t41_1-p1

67. Triacylglycerol acylhydrolase (18:1(11Z)/18:1(11Z)/18:1(9Z)) (TAGAH18111Z18111Z1819Z)
   H2O + Triacylglycerol (18:1(11Z)/18:1(11Z)/18:1(9Z)) => 1,2-Diacyl-sn-glycerol (1,2-di-(11Z)-octadecenoyl, 18:1(11Z)/18:1(11Z)) + H+ + Octadecenoate (18:1(9Z))  (cytosol)
   Genes: M970_040230-t41_1-p1

68. Acyl-CoA: diacylglycerol acyltransferase (18:4(5Z,9Z,12Z,15Z)) (ACOADAGAT18111Z18111Z1845Z9Z12Z15Z)
   1,2-Diacyl-sn-glycerol (1,2-di-(11Z)-octadecenoyl, 18:1(11Z)/18:1(11Z)) + Coniferonyl-coa => Coenzyme A + Triacylglycerol (18:1(11Z)/18:1(11Z)/18:4(5Z,9Z,12Z,15Z))  (cytosol)
   Genes: M970_100200-t41_1-p1

69. Triacylglycerol acylhydrolase (18:1(11Z)/18:1(11Z)/18:4(5Z,9Z,12Z,15Z)) (TAGAH18111Z18111Z1845Z9Z12Z15Z)
   H2O + Triacylglycerol (18:1(11Z)/18:1(11Z)/18:4(5Z,9Z,12Z,15Z)) => 1,2-Diacyl-sn-glycerol (1,2-di-(11Z)-octadecenoyl, 18:1(11Z)/18:1(11Z)) + Coniferonic acid (18:4(5Z,9Z,12Z,15Z))  (cytosol)
   Genes: M970_040230-t41_1-p1

70. Acyl-CoA: diacylglycerol acyltransferase (18:1(11Z)) (ACOADAGAT18111Z18111Z18111Z)
   1,2-Diacyl-sn-glycerol (1,2-di-(11Z)-octadecenoyl, 18:1(11Z)/18:1(11Z)) + (11Z)-octadecenoyl-coa => Coenzyme A + Triacylglycerol (18:1(11Z)/18:1(11Z)/18:1(11Z))  (cytosol)
   Genes: M970_100200-t41_1-p1

71. Triacylglycerol acylhydrolase (18:1(11Z)/18:1(11Z)/18:1(11Z)) (TAGAH18111Z18111Z18111Z)
   H2O + Triacylglycerol (18:1(11Z)/18:1(11Z)/18:1(11Z)) => 1,2-Diacyl-sn-glycerol (1,2-di-(11Z)-octadecenoyl, 18:1(11Z)/18:1(11Z)) + H+ + Octadecenoate (n-C18:1)  (cytosol)
   Genes: M970_040230-t41_1-p1

72. Acyl-CoA: diacylglycerol acyltransferase (18:3(5Z,9Z,12Z)) (ACOADAGAT18111Z18111Z1835Z9Z12Z)
   1,2-Diacyl-sn-glycerol (1,2-di-(11Z)-octadecenoyl, 18:1(11Z)/18:1(11Z)) + Pinolenyl-coa => Coenzyme A + Triacylglycerol (18:1(11Z)/18:1(11Z)/18:3(5Z,9Z,12Z))  (cytosol)
   Genes: M970_100200-t41_1-p1

73. Triacylglycerol acylhydrolase (18:1(11Z)/18:1(11Z)/18:3(5Z,9Z,12Z)) (TAGAH18111Z18111Z1835Z9Z12Z)
   H2O + Triacylglycerol (18:1(11Z)/18:1(11Z)/18:3(5Z,9Z,12Z)) => 1,2-Diacyl-sn-glycerol (1,2-di-(11Z)-octadecenoyl, 18:1(11Z)/18:1(11Z)) + H+ + Pinolenic acid (18:3(5Z,9Z,12Z))  (cytosol)
   Genes: M970_040230-t41_1-p1

74. Acyl-CoA: diacylglycerol acyltransferase (18:0) (ACOADAGAT1819Z18111Z180)
   1,2-Diacyl-sn-glycerol (1-(9Z)-octadecenoyl,2-(11Z)-octadecenoyl, 18:1(9Z)/18:1(11Z)) + Octadecanoyl-coa => Coenzyme A + Triacylglycerol (18:1(9Z)/18:1(11Z)/18:0)  (cytosol)
   Genes: M970_100200-t41_1-p1

75. Triacylglycerol acylhydrolase (18:1(9Z)/18:1(11Z)/18:0) (TAGAH1819Z18111Z180)
   H2O + Triacylglycerol (18:1(9Z)/18:1(11Z)/18:0) => 1,2-Diacyl-sn-glycerol (1-(9Z)-octadecenoyl,2-(11Z)-octadecenoyl, 18:1(9Z)/18:1(11Z)) + H+ + Octadecanoate (n-C18:0)  (cytosol)
   Genes: M970_040230-t41_1-p1

76. Acyl-CoA: diacylglycerol acyltransferase (18:4(5Z,9Z,12Z,15Z)) (ACOADAGAT1819Z18111Z1845Z9Z12Z15Z)
   1,2-Diacyl-sn-glycerol (1-(9Z)-octadecenoyl,2-(11Z)-octadecenoyl, 18:1(9Z)/18:1(11Z)) + Coniferonyl-coa => Coenzyme A + Triacylglycerol (18:1(9Z)/18:1(11Z)/18:4(5Z,9Z,12Z,15Z))  (cytosol)
   Genes: M970_100200-t41_1-p1

77. Triacylglycerol acylhydrolase (18:1(9Z)/18:1(11Z)/18:4(5Z,9Z,12Z,15Z)) (TAGAH1819Z18111Z1845Z9Z12Z15Z)
   H2O + Triacylglycerol (18:1(9Z)/18:1(11Z)/18:4(5Z,9Z,12Z,15Z)) => 1,2-Diacyl-sn-glycerol (1-(9Z)-octadecenoyl,2-(11Z)-octadecenoyl, 18:1(9Z)/18:1(11Z)) + Coniferonic acid (18:4(5Z,9Z,12Z,15Z))  (cytosol)
   Genes: M970_040230-t41_1-p1

78. Acyl-CoA: diacylglycerol acyltransferase (18:1(9Z)) (ACOADAGAT1819Z18111Z1819Z)
   1,2-Diacyl-sn-glycerol (1-(9Z)-octadecenoyl,2-(11Z)-octadecenoyl, 18:1(9Z)/18:1(11Z)) + (9Z)-octadecenoyl-coa => Coenzyme A + Triacylglycerol (18:1(9Z)/18:1(11Z)/18:1(9Z))  (cytosol)
   Genes: M970_100200-t41_1-p1

79. Triacylglycerol acylhydrolase (18:1(9Z)/18:1(11Z)/18:1(9Z)) (TAGAH1819Z18111Z1819Z)
   H2O + Triacylglycerol (18:1(9Z)/18:1(11Z)/18:1(9Z)) => 1,2-Diacyl-sn-glycerol (1-(9Z)-octadecenoyl,2-(11Z)-octadecenoyl, 18:1(9Z)/18:1(11Z)) + H+ + Octadecenoate (18:1(9Z))  (cytosol)
   Genes: M970_040230-t41_1-p1

80. Acyl-CoA: diacylglycerol acyltransferase (18:3(5Z,9Z,12Z)) (ACOADAGAT1819Z18111Z1835Z9Z12Z)
   1,2-Diacyl-sn-glycerol (1-(9Z)-octadecenoyl,2-(11Z)-octadecenoyl, 18:1(9Z)/18:1(11Z)) + Pinolenyl-coa => Coenzyme A + Triacylglycerol (18:1(9Z)/18:1(11Z)/18:3(5Z,9Z,12Z))  (cytosol)
   Genes: M970_100200-t41_1-p1

81. Triacylglycerol acylhydrolase (18:1(9Z)/18:1(11Z)/18:3(5Z,9Z,12Z)) (TAGAH1819Z18111Z1835Z9Z12Z)
   H2O + Triacylglycerol (18:1(9Z)/18:1(11Z)/18:3(5Z,9Z,12Z)) => 1,2-Diacyl-sn-glycerol (1-(9Z)-octadecenoyl,2-(11Z)-octadecenoyl, 18:1(9Z)/18:1(11Z)) + H+ + Pinolenic acid (18:3(5Z,9Z,12Z))  (cytosol)
   Genes: M970_040230-t41_1-p1

82. 1,2-diacyl-sn-glycerol acylhydrolase (18:1(9Z)/18:1(11Z)) (DAGAH1819Z18111Z)
   1,2-Diacyl-sn-glycerol (1-(9Z)-octadecenoyl,2-(11Z)-octadecenoyl, 18:1(9Z)/18:1(11Z)) + H2O => H+ + 1-monoacylglycerol (18:1(9Z)) + Octadecenoate (n-C18:1)  (cytosol)
   Genes: M970_040230-t41_1-p1

83. Acyl-CoA: diacylglycerol acyltransferase (16:0) (ACOADAGAT1819Z18111Z160)
   1,2-Diacyl-sn-glycerol (1-(9Z)-octadecenoyl,2-(11Z)-octadecenoyl, 18:1(9Z)/18:1(11Z)) + Palmitoyl-CoA (n-C16:0CoA) => Coenzyme A + Triacylglycerol (18:1(9Z)/18:1(11Z)/16:0)  (cytosol)
   Genes: M970_100200-t41_1-p1

84. Triacylglycerol acylhydrolase (18:1(9Z)/18:1(11Z)/16:0) (TAGAH1819Z18111Z160)
   H2O + Triacylglycerol (18:1(9Z)/18:1(11Z)/16:0) => 1,2-Diacyl-sn-glycerol (1-(9Z)-octadecenoyl,2-(11Z)-octadecenoyl, 18:1(9Z)/18:1(11Z)) + H+ + Hexadecanoate (n-C16:0)  (cytosol)
   Genes: M970_040230-t41_1-p1

85. Acyl-CoA: diacylglycerol acyltransferase (18:1(11Z)) (ACOADAGAT1819Z18111Z18111Z)
   1,2-Diacyl-sn-glycerol (1-(9Z)-octadecenoyl,2-(11Z)-octadecenoyl, 18:1(9Z)/18:1(11Z)) + (11Z)-octadecenoyl-coa => Coenzyme A + Triacylglycerol (18:1(9Z)/18:1(11Z)/18:1(11Z))  (cytosol)
   Genes: M970_100200-t41_1-p1

86. Triacylglycerol acylhydrolase (18:1(9Z)/18:1(11Z)/18:1(11Z)) (TAGAH1819Z18111Z18111Z)
   H2O + Triacylglycerol (18:1(9Z)/18:1(11Z)/18:1(11Z)) => 1,2-Diacyl-sn-glycerol (1-(9Z)-octadecenoyl,2-(11Z)-octadecenoyl, 18:1(9Z)/18:1(11Z)) + H+ + Octadecenoate (n-C18:1)  (cytosol)
   Genes: M970_040230-t41_1-p1

87. Acyl-CoA: diacylglycerol acyltransferase (18:0) (ACOADAGAT1801819Z180)
   1,2-Diacyl-sn-glycerol (1-octadecanoyl,2-(9Z)-octadecenoyl, 18:0/18:1(9Z)) + Octadecanoyl-coa => Coenzyme A + Triacylglycerol (18:0/18:1(9Z)/18:0)  (cytosol)
   Genes: M970_100200-t41_1-p1

88. Triacylglycerol acylhydrolase (18:0/18:1(9Z)/18:0) (TAGAH1801819Z180)
   H2O + Triacylglycerol (18:0/18:1(9Z)/18:0) => 1,2-Diacyl-sn-glycerol (1-octadecanoyl,2-(9Z)-octadecenoyl, 18:0/18:1(9Z)) + H+ + Octadecanoate (n-C18:0)  (cytosol)
   Genes: M970_040230-t41_1-p1

89. Acyl-CoA: diacylglycerol acyltransferase (16:0) (ACOADAGAT1801819Z160)
   1,2-Diacyl-sn-glycerol (1-octadecanoyl,2-(9Z)-octadecenoyl, 18:0/18:1(9Z)) + Palmitoyl-CoA (n-C16:0CoA) => Coenzyme A + Triacylglycerol (18:0/18:1(9Z)/16:0)  (cytosol)
   Genes: M970_100200-t41_1-p1

90. Triacylglycerol acylhydrolase (18:0/18:1(9Z)/16:0) (TAGAH1801819Z160)
   H2O + Triacylglycerol (18:0/18:1(9Z)/16:0) => 1,2-Diacyl-sn-glycerol (1-octadecanoyl,2-(9Z)-octadecenoyl, 18:0/18:1(9Z)) + H+ + Hexadecanoate (n-C16:0)  (cytosol)
   Genes: M970_040230-t41_1-p1

91. Acyl-CoA: diacylglycerol acyltransferase (18:1(9Z)) (ACOADAGAT1801819Z1819Z)
   1,2-Diacyl-sn-glycerol (1-octadecanoyl,2-(9Z)-octadecenoyl, 18:0/18:1(9Z)) + (9Z)-octadecenoyl-coa => Coenzyme A + Triacylglycerol (18:0/18:1(9Z)/18:1(9Z))  (cytosol)
   Genes: M970_100200-t41_1-p1

92. Triacylglycerol acylhydrolase (18:0/18:1(9Z)/18:1(9Z)) (TAGAH1801819Z1819Z)
   H2O + Triacylglycerol (18:0/18:1(9Z)/18:1(9Z)) => 1,2-Diacyl-sn-glycerol (1-octadecanoyl,2-(9Z)-octadecenoyl, 18:0/18:1(9Z)) + H+ + Octadecenoate (18:1(9Z))  (cytosol)
   Genes: M970_040230-t41_1-p1

93. Acyl-CoA: diacylglycerol acyltransferase (18:3(5Z,9Z,12Z)) (ACOADAGAT1801819Z1835Z9Z12Z)
   1,2-Diacyl-sn-glycerol (1-octadecanoyl,2-(9Z)-octadecenoyl, 18:0/18:1(9Z)) + Pinolenyl-coa => Coenzyme A + Triacylglycerol (18:0/18:1(9Z)/18:3(5Z,9Z,12Z))  (cytosol)
   Genes: M970_100200-t41_1-p1

94. Triacylglycerol acylhydrolase (18:0/18:1(9Z)/18:3(5Z,9Z,12Z)) (TAGAH1801819Z1835Z9Z12Z)
   H2O + Triacylglycerol (18:0/18:1(9Z)/18:3(5Z,9Z,12Z)) => 1,2-Diacyl-sn-glycerol (1-octadecanoyl,2-(9Z)-octadecenoyl, 18:0/18:1(9Z)) + H+ + Pinolenic acid (18:3(5Z,9Z,12Z))  (cytosol)
   Genes: M970_040230-t41_1-p1

95. Glycerol-3-phosphate: acyl-coa acyltransferase (18:1(9Z)) (G3PAT1819Z)
   Glycerol 3-phosphate + (9Z)-octadecenoyl-coa => 1-octadec-9-enoyl-sn-glycerol 3-phosphate + Coenzyme A  (cytosol)
   Genes: M970_100210-t41_1-p1

96. Glycerol-3-phosphate: acyl-coa acyltransferase (18:1(11Z)) (G3PAT181_1)
   Glycerol 3-phosphate + (11Z)-octadecenoyl-coa => 1-octadec-11-enoyl-sn-glycerol 3-phosphate + Coenzyme A  (cytosol)
   Genes: M970_100210-t41_1-p1

97. Acyl-CoA: diacylglycerol acyltransferase (18:4(5Z,9Z,12Z,15Z)) (ACOADAGAT16018111Z1845Z9Z12Z15Z)
   1,2-Diacyl-sn-glycerol (1-hexadecanoyl,2-(11Z)-octadecenoyl, 16:0/18:1(11Z)) + Coniferonyl-coa => Coenzyme A + Triacylglycerol (16:0/18:1(11Z)/18:4(5Z,9Z,12Z,15Z))  (cytosol)
   Genes: M970_100200-t41_1-p1

98. Triacylglycerol acylhydrolase (16:0/18:1(11Z)/18:4(5Z,9Z,12Z,15Z)) (TAGAH16018111Z1845Z9Z12Z15Z)
   H2O + Triacylglycerol (16:0/18:1(11Z)/18:4(5Z,9Z,12Z,15Z)) => 1,2-Diacyl-sn-glycerol (1-hexadecanoyl,2-(11Z)-octadecenoyl, 16:0/18:1(11Z)) + Coniferonic acid (18:4(5Z,9Z,12Z,15Z))  (cytosol)
   Genes: M970_040230-t41_1-p1

99. Acyl-CoA: diacylglycerol acyltransferase (16:0) (ACOADAGAT16018111Z160)
   1,2-Diacyl-sn-glycerol (1-hexadecanoyl,2-(11Z)-octadecenoyl, 16:0/18:1(11Z)) + Palmitoyl-CoA (n-C16:0CoA) => Coenzyme A + Triacylglycerol (16:0/18:1(11Z)/16:0)  (cytosol)
   Genes: M970_100200-t41_1-p1

100. Triacylglycerol acylhydrolase (16:0/18:1(11Z)/16:0) (TAGAH16018111Z160)
   H2O + Triacylglycerol (16:0/18:1(11Z)/16:0) => 1,2-Diacyl-sn-glycerol (1-hexadecanoyl,2-(11Z)-octadecenoyl, 16:0/18:1(11Z)) + H+ + Hexadecanoate (n-C16:0)  (cytosol)
   Genes: M970_040230-t41_1-p1

Genes: M970_010810-t41_1-p1, M970_100200-t41_1-p1, M970_040230-t41_1-p1, M970_100810-t41_1-p1, M970_100830-t41_1-p1, M970_100210-t41_1-p1